One subsystem of CA1 (SystemsBioinformatics/pub-data), a genome-scale metabolic model of an organism or community that the file does not name: 3 reactions and 3 genes.
The model file names no subsystems; reactions are grouped by the subsystem or pathway that their identifiers have in BiGG, VMH, KEGG or MetaCyc, so a group may be only a fragment of its pathway.

reaction | equation | compartment | EC | gene rule | PMID
R_HSDx | NAD+ + L-Homoserine ⇌ H+ + NADH + L-Aspartate 4-semialdehyde | cytosol | 1.1.1.3 | BP2784 | -
L-allo-Threonine Aldolase | L-Allo-threonine → Acetaldehyde + Glycine | cytosol | 4.1.2.5 | BP2407 or BP2952 | -
Threonine aldolase | L-Threonine → Acetaldehyde + Glycine | cytosol | 4.1.2.5 | BP2407 or BP2952 | -

Subsystem: Glycine, serine, alanine, and threonine metabolism